Pathway: 2-Oxocarboxylic acid metabolism - Streptomyces sp. CMC78
KEGG pathway stcm01210
Organism: Streptomyces sp. CMC78 (Prokaryotes > Bacteria > Actinomycetota > Streptomyces)
Derived from the reference map by orthology, which does not show that the pathway is active here.
Only part of this genome's gene assignments is listed here.
Class: Pathway map

Valine/isoleucine biosynthesis, pyruvate => valine / 2-oxobutanoate => isoleucine (module M00019, complete in this genome):
1. Pyruvate => (S)-2-Acetolactate. (S)-2-Acetolactate + CO2 <=> 2 Pyruvate (R00226, EC 2.2.1.6). Catalysed by acetolactate synthase I/II/III large subunit: SCMC78_17920; acetolactate synthase I/III small subunit: ilvN (SCMC78_17910).
2. (S)-2-Acetolactate <=> 3-Hydroxy-3-methyl-2-oxobutanoic acid (R05071, EC 1.1.1.86). Catalysed by ketol-acid reductoisomerase: ilvC (SCMC78_17900).
3. 3-Hydroxy-3-methyl-2-oxobutanoic acid => (R)-2,3-Dihydroxy-3-methylbutanoate. (R)-2,3-Dihydroxy-3-methylbutanoate + NADP+ <=> 3-Hydroxy-3-methyl-2-oxobutanoic acid + NADPH + H+ (R04440, EC 1.1.1.86). Catalysed by ketol-acid reductoisomerase: ilvC.
* Alternative to steps 2-3: (S)-2-Acetolactate => (R)-2,3-Dihydroxy-3-methylbutanoate. (R)-2,3-Dihydroxy-3-methylbutanoate + NADP+ <=> (S)-2-Acetolactate + NADPH + H+ (R04439, EC 1.1.1.86). Catalysed by ketol-acid reductoisomerase: ilvC.
4. (R)-2,3-Dihydroxy-3-methylbutanoate => 3-Methyl-2-oxobutanoic acid. (R)-2,3-Dihydroxy-3-methylbutanoate <=> 3-Methyl-2-oxobutanoic acid + H2O (R04441, EC 4.2.1.9). Catalysed by dihydroxy-acid dehydratase: ilvD (SCMC78_41590).
5. 3-Methyl-2-oxobutanoic acid <=> L-Valine. L-Valine + 2-Oxoglutarate <=> 3-Methyl-2-oxobutanoic acid + L-Glutamate (R01214, EC 2.6.1.42). Catalysed by branched-chain amino acid aminotransferase: SCMC78_17740.
6. New starting compound: 2-Oxobutanoate => (S)-2-Aceto-2-hydroxybutanoate. Pyruvate + 2-Oxobutanoate <=> (S)-2-Aceto-2-hydroxybutanoate + CO2 (R08648, EC 2.2.1.6). Catalysed by acetolactate synthase I/II/III large subunit: SCMC78_17920; acetolactate synthase I/III small subunit: ilvN.
7. (S)-2-Aceto-2-hydroxybutanoate <=> (R)-3-Hydroxy-3-methyl-2-oxopentanoate (R05069, EC 1.1.1.86). Catalysed by ketol-acid reductoisomerase: ilvC.
8. (R)-3-Hydroxy-3-methyl-2-oxopentanoate => (R)-2,3-Dihydroxy-3-methylpentanoate. (R)-2,3-Dihydroxy-3-methylpentanoate + NADP+ <=> (R)-3-Hydroxy-3-methyl-2-oxopentanoate + NADPH + H+ (R05068, EC 1.1.1.86). Catalysed by ketol-acid reductoisomerase: ilvC.
9. (R)-2,3-Dihydroxy-3-methylpentanoate => (S)-3-Methyl-2-oxopentanoic acid. (R)-2,3-Dihydroxy-3-methylpentanoate <=> (S)-3-Methyl-2-oxopentanoic acid + H2O (R05070, EC 4.2.1.9). Catalysed by dihydroxy-acid dehydratase: ilvD.
10. (S)-3-Methyl-2-oxopentanoic acid <=> L-Isoleucine. L-Isoleucine + 2-Oxoglutarate <=> (S)-3-Methyl-2-oxopentanoic acid + L-Glutamate (R02199, EC 2.6.1.42). Catalysed by branched-chain amino acid aminotransferase: SCMC78_17740.

Ornithine biosynthesis, glutamate => ornithine (module M00028, complete in this genome):
1. L-Glutamate => N-Acetyl-L-glutamate. Acetyl-CoA + L-Glutamate <=> CoA + N-Acetyl-L-glutamate (R00259, EC 2.3.1.1). Catalysed by N-acetylglutamate synthase: SCMC78_22140.
2. N-Acetyl-L-glutamate => N-Acetyl-L-glutamate 5-phosphate. ATP + N-Acetyl-L-glutamate <=> ADP + N-Acetyl-L-glutamate 5-phosphate (R02649, EC 2.7.2.8). Catalysed by acetylglutamate kinase: argB (SCMC78_63330).
3. N-Acetyl-L-glutamate 5-phosphate => N-Acetyl-L-glutamate 5-semialdehyde. N-Acetyl-L-glutamate 5-semialdehyde + Orthophosphate + NADP+ <=> N-Acetyl-L-glutamate 5-phosphate + NADPH + H+ (R03443, EC 1.2.1.38). Catalysed by N-acetyl-gamma-glutamyl-phosphate reductase: argC (SCMC78_63310).
4. N-Acetyl-L-glutamate 5-semialdehyde => N-Acetylornithine. Reaction R02283.
5. N-Acetylornithine => L-Ornithine. Reaction R00669 or R02282.

Citrate cycle, first carbon oxidation, oxaloacetate => 2-oxoglutarate (module M00010, complete in this genome):
1. Oxaloacetate + Acetyl-CoA => Citrate. Reaction R00351.
2. Citrate => Isocitrate. Citrate <=> cis-Aconitate + H2O (R01325, EC 4.2.1.3). Catalysed by aconitate hydratase A / 2-methylisocitrate dehydratase: acnA (SCMC78_12980). Then: Isocitrate <=> cis-Aconitate + H2O (R01900, EC 4.2.1.3). Catalysed by aconitate hydratase A / 2-methylisocitrate dehydratase: acnA. Alternatively: Citrate <=> Isocitrate (R01324, EC 4.2.1.3). Catalysed by aconitate hydratase A / 2-methylisocitrate dehydratase: acnA.
3. Isocitrate => 2-Oxoglutarate. Reaction R01899 then R00268 or R00267 or R00709.

Leucine biosynthesis, 2-oxoisovalerate => 2-oxoisocaproate (module M00432, complete in this genome):
1. 3-Methyl-2-oxobutanoic acid + Acetyl-CoA => alpha-Isopropylmalate. alpha-Isopropylmalate + CoA <=> Acetyl-CoA + 3-Methyl-2-oxobutanoic acid + H2O (R01213, EC 2.3.3.13). Catalysed by 2-isopropylmalate synthase: cimA (SCMC78_17710), leuA (SCMC78_52050).
2. alpha-Isopropylmalate => (2R,3S)-3-Isopropylmalate. alpha-Isopropylmalate <=> 2-Isopropylmaleate + H2O (R03968, EC 4.2.1.33). Catalysed by 3-isopropylmalate/(R)-2-methylmalate dehydratase large subunit: leuC (SCMC78_17110); 3-isopropylmalate/(R)-2-methylmalate dehydratase small subunit: leuD (SCMC78_17100). Then: (2R,3S)-3-Isopropylmalate <=> 2-Isopropylmaleate + H2O (R04001, EC 4.2.1.33). Catalysed by 3-isopropylmalate/(R)-2-methylmalate dehydratase large subunit: leuC; 3-isopropylmalate/(R)-2-methylmalate dehydratase small subunit: leuD.
3. (2R,3S)-3-Isopropylmalate => 4-Methyl-2-oxopentanoate. Reaction R04426 then R01652.

Further reactions:
* (R)-2-Methylmalate => 2-Methylmaleate. (R)-2-Methylmalate <=> 2-Methylmaleate + H2O (R03896, EC 4.2.1.35). Catalysed by 3-isopropylmalate/(R)-2-methylmalate dehydratase large subunit: leuC; 3-isopropylmalate/(R)-2-methylmalate dehydratase small subunit: leuD.
* 2-Methylmaleate => D-erythro-3-Methylmalate. 2-Methylmaleate + H2O <=> D-erythro-3-Methylmalate (R03898, EC 4.2.1.35). Catalysed by 3-isopropylmalate/(R)-2-methylmalate dehydratase large subunit: leuC; 3-isopropylmalate/(R)-2-methylmalate dehydratase small subunit: leuD.
* L-Aspartate 4-semialdehyde => L-2,4-Diaminobutanoate. L-Glutamate + L-Aspartate 4-semialdehyde <=> 2-Oxoglutarate + L-2,4-Diaminobutanoate (R06977, EC 2.6.1.76). Catalysed by diaminobutyrate-2-oxoglutarate transaminase: SCMC78_15140.
* 2-Oxoglutarate <=> L-Glutamate. L-Alanine + 2-Oxoglutarate <=> Pyruvate + L-Glutamate (R00258, EC 2.6.1.2). Catalysed by alanine-synthesizing transaminase: SCMC78_58150.
* Links 2-Oxoglutarate + L-Phenylalanine and L-Glutamate + Phenylpyruvate. L-Phenylalanine + 2-Oxoglutarate <=> Phenylpyruvate + L-Glutamate (R00694, EC 2.6.1.1). Catalysed by aspartate aminotransferase: SCMC78_27010.
* Links 2-Oxoglutarate + L-Tyrosine and L-Glutamate + 3-(4-Hydroxyphenyl)pyruvate. L-Tyrosine + 2-Oxoglutarate <=> 3-(4-Hydroxyphenyl)pyruvate + L-Glutamate (R00734, EC 2.6.1.1). Catalysed by aspartate aminotransferase: SCMC78_27010.
* 2-Oxoglutarate => Succinyl-CoA. 2-Oxoglutarate + CoA + NAD+ <=> Succinyl-CoA + CO2 + NADH + H+ (R08549, EC 1.2.1.105). Catalysed by dihydrolipoyl dehydrogenase: lpdA_1 (SCMC78_11960), lpdA_2 (SCMC78_55690); multifunctional 2-oxoglutarate metabolism enzyme: SCMC78_20370.
* 2-Oxoadipate => Glutaryl-CoA. 2-Oxoadipate + CoA + NAD+ <=> Glutaryl-CoA + CO2 + NADH + H+ (R01933, EC 1.2.1.-). Catalysed by dihydrolipoyl dehydrogenase: lpdA_1, lpdA_2.
* Pyruvate => Acetyl-CoA. Pyruvate + CoA + NAD+ <=> Acetyl-CoA + CO2 + NADH + H+ (R00209, EC 1.2.1.104). Catalysed by pyruvate dehydrogenase E1 component: aceE_1 (SCMC78_53550), aceE_2 (SCMC78_55660); dihydrolipoyl dehydrogenase: lpdA_1, lpdA_2; pyruvate dehydrogenase E2 component (dihydrolipoyllysine-residue acetyltransferase): sucB (SCMC78_55680).
* 3-Methyl-2-oxobutanoic acid => 2-Methylpropanoyl-CoA. 3-Methyl-2-oxobutanoic acid + CoA + NAD+ <=> 2-Methylpropanoyl-CoA + CO2 + NADH + H+ (R01210, EC 1.2.1.25). Catalysed by 2-oxoisovalerate dehydrogenase E1 component subunit alpha: pdhA_1 (SCMC78_37080), pdhA_2 (SCMC78_37260); dihydrolipoyl dehydrogenase: lpdA_1, lpdA_2.
* 2-Oxobutanoate <=> (S)-2-Aminobutanoate. (S)-2-Aminobutanoate + 2-Oxoglutarate <=> 2-Oxobutanoate + L-Glutamate (R10991, EC 2.6.1.42). Catalysed by branched-chain amino acid aminotransferase: SCMC78_17740.
* (S)-3-Methyl-2-oxopentanoic acid => (S)-2-Methylbutanoyl-CoA. (S)-3-Methyl-2-oxopentanoic acid + CoA + NAD+ <=> (S)-2-Methylbutanoyl-CoA + CO2 + NADH + H+ (R03171, EC 1.2.1.25). Catalysed by 2-oxoisovalerate dehydrogenase E1 component subunit alpha: pdhA_1, pdhA_2; dihydrolipoyl dehydrogenase: lpdA_1, lpdA_2.
* Oxaloacetate <=> L-Aspartate. L-Aspartate + 2-Oxoglutarate <=> Oxaloacetate + L-Glutamate (R00355, EC 2.6.1.1). Catalysed by aspartate aminotransferase: SCMC78_27010.
* alpha-Isopropylmalate => (2R,3S)-3-Isopropylmalate. (2R,3S)-3-Isopropylmalate <=> alpha-Isopropylmalate (R10170, EC 4.2.1.33). Catalysed by 3-isopropylmalate/(R)-2-methylmalate dehydratase large subunit: leuC; 3-isopropylmalate/(R)-2-methylmalate dehydratase small subunit: leuD.
* 4-Methyl-2-oxopentanoate <=> L-Leucine. L-Leucine + 2-Oxoglutarate <=> 4-Methyl-2-oxopentanoate + L-Glutamate (R01090, EC 2.6.1.42). Catalysed by branched-chain amino acid aminotransferase: SCMC78_17740.
* 4-Methyl-2-oxopentanoate => 3-Methylbutanoyl-CoA. 4-Methyl-2-oxopentanoate + CoA + NAD+ <=> 3-Methylbutanoyl-CoA + CO2 + NADH + H+ (R01651, EC 1.2.1.25). Catalysed by 2-oxoisovalerate dehydrogenase E1 component subunit alpha: pdhA_1, pdhA_2; dihydrolipoyl dehydrogenase: lpdA_1, lpdA_2.
* 2-(2'-Methylthio)ethylmalic acid <=> 3-(2'-Methylthio)ethylmalic acid (R08620, EC 4.2.1.170). Catalysed by 3-isopropylmalate/(R)-2-methylmalate dehydratase large subunit: leuC.
* Links 2-Oxo-5-methylthiopentanoic acid and Homomethionine. 2-Oxo-5-methylthiopentanoic acid + L-Amino acid <=> Homomethionine + 2-Oxo acid (R08622, EC 2.6.1.-). Catalysed by branched-chain amino acid aminotransferase: SCMC78_17740.
* 2-(3'-Methylthio)propylmalic acid <=> 3-(3'-Methylthio)propylmalic acid (R08624, EC 4.2.1.170). Catalysed by 3-isopropylmalate/(R)-2-methylmalate dehydratase large subunit: leuC.
* Links 2-Oxo-6-methylthiohexanoic acid and Dihomomethionine. 2-Oxo-6-methylthiohexanoic acid + L-Amino acid <=> Dihomomethionine + 2-Oxo acid (R08626, EC 2.6.1.-). Catalysed by branched-chain amino acid aminotransferase: SCMC78_17740.
* 2-(4'-Methylthio)butylmalic acid <=> 3-(4'-Methylthio)butylmalic acid (R08628, EC 4.2.1.170). Catalysed by 3-isopropylmalate/(R)-2-methylmalate dehydratase large subunit: leuC.
* 2-(5'-Methylthio)pentylmalic acid <=> 3-(5'-Methylthio)pentylmalic acid (R08634, EC 4.2.1.170). Catalysed by 3-isopropylmalate/(R)-2-methylmalate dehydratase large subunit: leuC.
* 2-(6'-Methylthio)hexylmalic acid <=> 3-(6'-Methylthio)hexylmalic acid (R08641, EC 4.2.1.170). Catalysed by 3-isopropylmalate/(R)-2-methylmalate dehydratase large subunit: leuC.
* 2-(7'-Methylthio)heptylmalic acid <=> 3-(7'-Methylthio)heptylmalic acid (R08645, EC 4.2.1.170). Catalysed by 3-isopropylmalate/(R)-2-methylmalate dehydratase large subunit: leuC.

Modules complete in this genome:
* Valine/isoleucine biosynthesis, pyruvate => valine / 2-oxobutanoate => isoleucine (M00019)
* Ornithine biosynthesis, glutamate => ornithine (M00028)
* Ectoine biosynthesis, aspartate => ectoine (M00033)
* Citrate cycle, first carbon oxidation, oxaloacetate => 2-oxoglutarate (M00010)
* Citrate cycle, second carbon oxidation, 2-oxoglutarate => oxaloacetate (M00011)
* Leucine biosynthesis, 2-oxoisovalerate => 2-oxoisocaproate (M00432)
* Pyruvate oxidation, pyruvate => acetyl-CoA (M00307)
